Pathway: Cationic antimicrobial peptide (CAMP) resistance - Mycobacterium sp. JLS
KEGG pathway mjl01503
Organism: Mycobacterium sp. JLS (Prokaryotes > Bacteria > Actinomycetota > Mycobacterium)
Derived from the reference map by orthology, which does not show that the pathway is active here.
Class: Human Diseases > Drug resistance: antimicrobial

## Genes
Mjls_5273: cell wall hydrolase/autolysin [K01448; EC 3.5.1.28]
Mjls_5780: Peptidoglycan-binding domain 1 protein [K01448; EC 3.5.1.28]
Mjls_0936: peptidase S1 and S6, chymotrypsin/Hap [K04771; EC 3.4.21.107]
Mjls_4006: peptidase S1 and S6, chymotrypsin/Hap [K04771; EC 3.4.21.107]
Mjls_0010: Peptidylprolyl isomerase [K03767; EC 5.2.1.8]
